1947433.0 (lanl/friendlyNets): genome-scale metabolic model of Ruminococcus sp. UBA6407
File 1947433.0.xml in the GitHub repository lanl/friendlyNets.

The model has 885 reactions, 878 metabolites and 546 genes. Metabolites by compartment: cytosol 802, extracellular space 76.
The model file names no subsystems; reactions are grouped by the subsystem or pathway that their identifiers have in BiGG, VMH, KEGG or MetaCyc, so a group may be only a fragment of its pathway.

Subsystems (reactions, genes):
- Reactions with no subsystem: 176, 166
- Transport: 86, 46
- Exchange and demand reactions: 79, 0
- Purine metabolism: 57, 36
- Pyrimidine metabolism: 46, 26
- Porphyrin and chlorophyll metabolism: 24, 15
- Fatty acid biosynthesis: 24, 15
- Phenylalanine, tyrosine and tryptophan biosynthesis: 19, 18
- Cysteine and methionine metabolism: 17, 20
- Glycine, serine and threonine metabolism: 17, 16
- Arginine and proline metabolism: 16, 18
- Nicotinate and nicotinamide metabolism: 15, 12
- Lysine biosynthesis: 14, 9
- Alanine, aspartate and glutamate metabolism: 13, 24
- Glycolysis / Gluconeogenesis: 13, 21
- Pantothenate and CoA biosynthesis: 12, 8
- Folate biosynthesis: 11, 7
- Terpenoid backbone biosynthesis: 11, 9
- Ubiquinone and other terpenoid-quinone biosynthesis: 11, 5
- Histidine metabolism: 10, 13
- Valine, leucine and isoleucine biosynthesis: 10, 9
- Riboflavin metabolism: 9, 7
- One carbon pool by folate: 9, 7
- Amino sugar and nucleotide sugar metabolism: 9, 9
- Thiamine metabolism: 8, 8
- Propanoate metabolism: 8, 16
- Galactose metabolism: 8, 8
- Peptidoglycan biosynthesis: 7, 6
- Fructose and mannose metabolism: 7, 6
- Citrate cycle (TCA cycle): 7, 12
- Vitamin B6 metabolism: 7, 4
- Starch and sucrose metabolism: 7, 9
- Fatty acid elongation: 7, 2
- Valine, leucine and isoleucine degradation: 6, 3
- biotin biosynthesis I: 6, 5
- Glycerophospholipid metabolism: 5, 2
- Pentose phosphate pathway: 5, 5
- Pyruvate metabolism: 5, 7
- Streptomycin biosynthesis: 4, 6
- Methane metabolism: 4, 4
- Phenylalanine metabolism: 4, 9
- superpathway of chorismate metabolism: 4, 1
- Pentose and glucuronate interconversions: 3, 4
- Carbon fixation in photosynthetic organisms: 3, 3
- Phosphonate and phosphinate metabolism: 3, 6
- Biotin metabolism: 3, 2
- Nitrogen metabolism: 3, 2
- ubiquinol-8 biosynthesis (eukaryotic): 3, 0
- glycine biosynthesis II: 3, 0
- Taurine and hypotaurine metabolism: 2, 2
- Fatty Acid Degradation: 2, 2
- Glyoxylate and dicarboxylate metabolism: 2, 3
- Butanoate metabolism: 2, 5
- D-Glutamine and D-glutamate metabolism: 2, 3
- Glutathione metabolism: 2, 2
- D-Alanine metabolism: 2, 3
- Glycerolipid metabolism: 2, 3
- beta-Alanine metabolism: 2, 3
- long-chain fatty acid activation: 2, 3
- thiazole biosynthesis II (aerobic bacteria): 2, 2
- S-adenosyl-L-methionine cycle I: 1, 1
- (aminomethyl)phosphonate degradation: 1, 1
- L-lysine biosynthesis I: 1, 1
- rubber biosynthesis: 1, 1
- ophiobolin F biosynthesis: 1, 3
- Sulfur metabolism: 1, 1
- Benzoate degradation: 1, 1
- Lipopolysaccharide biosynthesis: 1, 3
- 9-decynoate biosynthesis: 1, 3
- sedoheptulose bisphosphate bypass: 1, 2
- thiamine diphosphate biosynthesis I (E. coli): 1, 1
- biotin biosynthesis II: 1, 1
- thiazole biosynthesis I (facultative anaerobic bacteria): 1, 1
- methylerythritol phosphate pathway I: 1, 1
- UDP-N-acetyl-beta-L-fucosamine biosynthesis: 1, 1
- glycogen degradation I: 1, 3
- Lysine degradation: 1, 0
- Tryptophan metabolism: 1, 0
- L-lysine degradation VII: 1, 0
- poly(ribitol phosphate) wall teichoic acid biosynthesis I (B. subtilis): 1, 0
- enterobacterial common antigen biosynthesis: 1, 0
- trehalose biosynthesis I: 1, 0
- pyridoxal 5'-phosphate biosynthesis II: 1, 0
- L-histidine degradation V: 1, 0
- ATP biosynthesis: 1, 0

Biomass reaction biomass: 0.00719528 Siroheme + 0.00719528 Mn2+ + 0.0251172 Phosphatidylglycerol dioctadecanoyl + 0.00309563 Stearoyllipoteichoic acid (n=24), linked, unsubstituted + 0.00309563 Stearoyllipoteichoic acid (n=24), linked, glucose substituted + 0.00719528 Heme + 0.0251172 Stearoylcardiolipin (B. subtilis) + 0.00309563 Stearoyllipoteichoic acid (n=24), linked, N-acetyl-D-glucosamine + 0.00309563 tcam + 0.00309563 Stearoyllipoteichoic acid (n=24), linked, D-alanine substituted + 0.00719528 Cl- + 0.00719528 2-Demethylmenaquinone 8 + 0.0116907 dGTP + 0.00719528 S-Adenosyl-L-methionine + 0.409331 Glycine + 0.176189 L-Phenylalanine + RNA transcription + Protein biosynthesis + 0.161028 L-Proline + 0.00719528 Calomide + 0.00719528 Tetrahydrofolate + 0.00719528 FAD + 0.0544956 L-Tryptophan + 0.0151845 TTP + 0.0424026 GTP + 0.00309563 glycerol teichoic acid (n=45), linked, unsubstituted + 0.11104 L-Tyrosine + 0.186842 L-Threonine + 0.267561 L-Alanine + 0.00719528 Sulfate + 0.0261242 CTP + 0.261005 L-Glutamine + 0.0251172 phosphatidylethanolamine dioctadecanoyl + 41.2914 ATP + 0.00719528 NADP + 0.056954 L-Cysteine + 0.00719528 Fe2+ + 0.00719528 BIOT + 0.193398 L-Arginine + 0.00719528 Putrescine + 0.34746 L-Leucine + 0.00719528 UDP-N-acetylglucosamine + 0.00719528 CoA + 0.00719528 ACP + 0.00719528 Spermidine + 0.148326 L-Aspartate + 0.00719528 TPP + 0.00309563 glycerol teichoic acid (n=45), linked, D-ala substituted + 0.00719528 Mg + 0.00309563 Bactoprenyl diphosphate + 0.00719528 NAD + DNA replication + 0.261005 L-Glutamate + 0.00309563 Peptidoglycan polymer (n subunits) + 0.0151845 dATP + 0.00719528 FMN + 0.00719528 Ca2+ + 0.00719528 K+ + 0.216753 L-Serine + 0.00719528 GSH + 0.00719528 Zn2+ + 0.00719528 Menaquinone 8 + 0.307716 L-Valine + 0.148326 L-Asparagine + 41.257 H+ + 0.0819482 L-Histidine + 0.113498 L-Methionine + 0.0116907 dCTP + 0.00719528 Riboflavin + 0.270429 L-Isoleucine + 0.0282247 UTP + 0.00719528 5-Methyltetrahydrofolate + 0.00719528 fe3 + 0.323695 L-Lysine + 0.00719528 10-Formyltetrahydrofolate + 0.00309563 glycerol teichoic acid (n=45), linked, glucose substituted + 0.00719528 Ubiquinone-8 + 0.00719528 Co2+ + 0.00719528 Cu2+ + 0.00719528 Pyridoxal phosphate => 0.00719528 apo-ACP + Biomass + 0.00719528 Cobinamide + 41.2498 Phosphate + 0.00719528 Dimethylbenzimidazole + 41.257 ADP + 0.0123825 Peptidoglycan polymer (n-1 subunits) + 45.354 H2O + 0.184897 PPi